JX_bin_15_pep (JianfengLiu1/Biohydrogen_GEMs_iMeta): Transport of unknown mechanism
Organism: an organism or community that the file does not name
4 reactions.
The model file names no subsystems; reactions are grouped by the subsystem or pathway that their identifiers have in BiGG, VMH, KEGG or MetaCyc, so a group may be only a fragment of its pathway.

Boundary reactions, cytosol, both ways: 4-Aminobenzoate; Biotin.
Boundary reactions, extracellular space, both ways: Thiamin; Trimethylamine.